Cardiolipin Biosynthesis CL(18:0/22:6(4Z,7Z,10Z,13Z,16Z,19Z)/20:2(11Z,14Z)/18:1(9Z)) (SMP0213716, PW215409)

Organism: Homo sapiens
Category: Metabolite Pathway / Metabolic

Summary:
Cardiolipin (CL) is an important component of the inner mitochondrial membrane where it constitutes about 20% of the total lipid composition. It is essential for the optimal function of numerous enzymes that are involved in mitochondrial energy metabolism (Wikipedia). Cardiolipin biosynthesis occurs mainly in the mitochondria, but there also exists an alternative synthesis route for CDP-diacylglycerol that takes place in the endoplasmic reticulum. This second route may supplement this pathway. All membrane-localized enzymes are coloured dark green in the image. First, dihydroxyacetone phosphate (or glycerone phosphate) from glycolysis is used by the cytosolic enzyme glycerol-3-phosphate dehydrogenase [NAD(+)] to synthesize sn-glycerol 3-phosphate. Second, the mitochondrial outer membrane enzyme glycerol-3-phosphate acyltransferase esterifies an acyl-group to the sn-1 position of sn-glycerol 3-phosphate to form 1-acyl-sn-glycerol 3-phosphate (lysophosphatidic acid or LPA). Third, the enzyme 1-acyl-sn-glycerol-3-phosphate acyltransferase converts LPA into phosphatidic acid (PA or 1,2-diacyl-sn-glycerol 3-phosphate) by esterifying an acyl-group to the sn-2 position of the glycerol backbone. PA is then transferred to the inner mitochondrial membrane to continue cardiolipin synthesis. Fourth, magnesium-dependent phosphatidate cytidylyltransferase catalyzes the conversion of PA into CDP-diacylglycerol. Fifth, CDP-diacylglycerol--glycerol-3-phosphate 3-phosphatidyltransferase synthesizes phosphatidylglycerophosphate (PGP). Sixth, phosphatidylglycerophosphatase and protein-tyrosine phosphatase dephosphorylates PGP to form phosphatidylglycerol (PG). Last, cardiolipin synthase catalyzes the synthesis of cardiolipin by transferring a phosphatidyl group from a second CDP-diacylglycerol to PG. It requires a divalent metal cation cofactor.

Reactions among these elements:
1. Dihydroxyacetone phosphate + NADH => Glycerol 3-phosphate + NAD; catalyst: Glycerol-3-phosphate dehydrogenase [NAD(+)], cytoplasmic (GPD1)
2. LysoPA(18:0/0:0) + Docosahexaenoyl-CoA => PA(18:0/22:6(4Z,7Z,10Z,13Z,16Z,19Z)) + Coenzyme A; catalyst: 1-Acyl-sn-glycerol-3-phosphate acyltransferase epsilon (AGPAT5)
3. Cytidine triphosphate + PA(18:0/22:6(4Z,7Z,10Z,13Z,16Z,19Z)) => Pyrophosphate + CDP-DG(18:0/22:6(4Z,7Z,10Z,13Z,16Z,19Z)); catalyst: Phosphatidate cytidylyltransferase 2 (CDS2)
4. CDP-DG(18:0/22:6(4Z,7Z,10Z,13Z,16Z,19Z)) + Glycerol 3-phosphate => PGP(18:0/22:6(4Z,7Z,10Z,13Z,16Z,19Z)) + Cytidine monophosphate; catalyst: CDP-diacylglycerol--glycerol-3-phosphate 3-phosphatidyltransferase, mitochondrial (PGS1)

Proteins:
Glycerol-3-phosphate dehydrogenase [NAD(+)], cytoplasmic (GPD1, P21695); 1-Acyl-sn-glycerol-3-phosphate acyltransferase epsilon (AGPAT5, Q9NUQ2); Phosphatidate cytidylyltransferase 2 (CDS2, O95674); CDP-diacylglycerol--glycerol-3-phosphate 3-phosphatidyltransferase, mitochondrial (PGS1, Q32NB8); Phosphatidylglycerophosphatase and protein-tyrosine phosphatase 1 (PTPMT1, Q8WUK0); Cardiolipin synthase (CRLS1, Q9UJA2); Glycerol-3-phosphate acyltransferase

Genes in the diagram:
GPAM

Metabolites:
CDP-DG(18:0/22:6(4Z,7Z,10Z,13Z,16Z,19Z)); Coenzyme A; Cytidine monophosphate; Cytidine triphosphate; Dihydroxyacetone phosphate; Docosahexaenoyl-CoA; Glycerol 3-phosphate; Heptadecanoyl-CoA; Hydrogen Ion; LysoPA(18:0/0:0); NAD; NADH; PA(18:0/22:6(4Z,7Z,10Z,13Z,16Z,19Z)); PG(16:0/16:0); PGP(18:0/22:6(4Z,7Z,10Z,13Z,16Z,19Z)); Phosphate; Pyrophosphate; Water

References:
PMID 16678169, PMID 21173190, PMID 22409430, PMID 18238778, PMID 16460752, PMID 24549054, PMID 7772607, PMID 14702039, PMID 17974005